Ruminiclostridium_9 (cgj-tang/MAMBO_MCMC_run): Ubiquinone and other terpenoid-quinone biosynthesis
Organism: Acetivibrio thermocellus DSM 2360
8 reactions and 5 genes.
The model file names no subsystems; reactions are grouped by the subsystem or pathway that their identifiers have in BiGG, VMH, KEGG or MetaCyc, so a group may be only a fragment of its pathway.

- 2-Oxoglutarate + L-Tyrosine <-> L-Glutamate + p-hydroxyphenylpyruvate in the cytosol_0. L-Tyrosine:2-oxoglutarate aminotransferase (EC 2.6.1.1, 2.6.1.5, 2.6.1.57), encoded by ((fig|572545.3.peg.1603) or (fig|572545.3.peg.737) or (fig|572545.3.peg.24)) or (fig|572545.3.peg.1603) or (unknown gene and ((fig|572545.3.peg.909) or (fig|572545.3.peg.2483))).
- S-Adenosyl-L-methionine + 2-Octaprenyl-6-hydroxyphenol -> S-Adenosyl-homocysteine + H+ + 2-Octaprenyl-6-methoxyphenol in the cytosol_0. S adenosyl L methionine 3 all trans octaprenylbenzene 1 2 diol 2 O methyltransferase (EC 2.1.1.222), encoded by unknown gene.
- S-Adenosyl-L-methionine + 2-Octaprenyl-6-methoxy-1,4-benzoquinone -> S-Adenosyl-homocysteine + H+ + 2-Octaprenyl-3-methyl-6-methoxy-1,4-benzoquinone in the cytosol_0. rxn03397_c0 (EC 2.1.1.201), encoded by unknown gene.
- NADPH + O2 + H+ + 2-Octaprenyl-3-methyl-6-methoxy-1,4-benzoquinone -> H2O + NADP + 2-Octaprenyl-3-methyl-5-hydroxy-6-methoxy-1,4-benzoquinone in the cytosol_0. 2 Octaprenyl 3 methyl 6 methoxy 1 4 benzoquinone NADPH2 oxygen oxidoreductase (EC 1.14.13.-), encoded by unknown gene.
- S-Adenosyl-L-methionine + 2-Octaprenyl-3-methyl-5-hydroxy-6-methoxy-1,4-benzoquinone -> S-Adenosyl-homocysteine + H+ + Ubiquinone-8 in the cytosol_0. 3-demethylubiquinone-9 3-o-methyltransferase (EC 2.1.1.64), encoded by unknown gene.
- Chorismate -> Pyruvate + 4-Hydroxybenzoate in the cytosol_0. chorismate pyruvate-lyase (4-hydroxybenzoate-forming) (EC 4.1.3.40), encoded by unknown gene.
- 4-Hydroxybenzoate + Farnesylfarnesylgeraniol -> PPi + H+ + 3-Octaprenyl-4-hydroxybenzoate in the cytosol_0. all trans octaprenyl diphosphate 4 hydroxybenzoate 3 octaprenyltransferase (EC 2.5.1.-, 2.5.1.39), encoded by unknown gene.
- H+ + 3-Octaprenyl-4-hydroxybenzoate -> CO2 + 2-Octaprenylphenol in the cytosol_0. 3 octaprenyl 4 hydroxybenzoate carboxy lyase (EC 4.1.1.-), encoded by unknown gene.